Fatty acid metabolism - Acuticoccus sp. I52.16.1
KEGG pathway acut01212
Organism: Acuticoccus sp. I52.16.1 (Prokaryotes > Bacteria > Alphaproteobacteria > Acuticoccus)
Projected from a reference pathway through KEGG orthologs, so not all of it need apply to this organism.
Class: Pathway map

[Fatty acid biosynthesis, elongation (module M00083, complete in this genome)]
1) Acetyl-[acyl-carrier protein] + Malonyl-[acyl-carrier protein] => Acetoacetyl-[acp]. Acetyl-[acyl-carrier protein] + Malonyl-[acyl-carrier protein] <=> Acetoacetyl-[acp] + CO2 + Acyl-carrier protein (R04355, EC 2.3.1.179, 2.3.1.41). Catalysed by 3-oxoacyl-[acyl-carrier-protein] synthase I: fabB (MRB58_16245); 3-oxoacyl-[acyl-carrier-protein] synthase II: fabF (MRB58_18895).
2) Acetoacetyl-[acp] => (3R)-3-Hydroxybutanoyl-[acyl-carrier protein]. (3R)-3-Hydroxybutanoyl-[acyl-carrier protein] + NADP+ <=> Acetoacetyl-[acp] + NADPH + H+ (R04533, EC 1.1.1.100). Catalysed by 3-oxoacyl-[acyl-carrier protein] reductase: MRB58_00790, MRB58_01420, MRB58_02230, MRB58_03520, MRB58_03930, MRB58_09225, MRB58_11740, MRB58_12295, MRB58_13305, MRB58_13310, MRB58_17140, MRB58_17755, fabG (MRB58_18885), MRB58_19250, MRB58_21415.
3) (3R)-3-Hydroxybutanoyl-[acyl-carrier protein] => But-2-enoyl-[acyl-carrier protein]. (3R)-3-Hydroxybutanoyl-[acyl-carrier protein] <=> But-2-enoyl-[acyl-carrier protein] + H2O (R04428, EC 4.2.1.59). Catalysed by 3-hydroxyacyl-[acyl-carrier protein] dehydratase / trans-2-decenoyl-[acyl-carrier protein] isomerase: fabA (MRB58_16240); 3-hydroxyacyl-[acyl-carrier-protein] dehydratase: fabZ (MRB58_00915).
4) But-2-enoyl-[acyl-carrier protein] => Butyryl-[acp]. Butyryl-[acp] + NAD+ <=> But-2-enoyl-[acyl-carrier protein] + NADH + H+ (R04429, EC 1.3.1.9). Catalysed by enoyl-[acyl-carrier protein] reductase I: fabI (MRB58_14305), fabI (MRB58_16250). Alternatively: Butyryl-[acp] + NADP+ <=> But-2-enoyl-[acyl-carrier protein] + NADPH + H+ (R04430, EC 1.3.1.10). Catalysed by enoyl-[acyl-carrier protein] reductase I: fabI.
5) Butyryl-[acp] + Malonyl-[acyl-carrier protein] => 3-Oxohexanoyl-[acp]. Butyryl-[acp] + Malonyl-[acyl-carrier protein] <=> 3-Oxohexanoyl-[acp] + CO2 + Acyl-carrier protein (R04952, EC 2.3.1.179, 2.3.1.41). Catalysed by 3-oxoacyl-[acyl-carrier-protein] synthase I: fabB; 3-oxoacyl-[acyl-carrier-protein] synthase II: fabF.
6) 3-Oxohexanoyl-[acp] => (3R)-3-Hydroxyhexanoyl-[acyl-carrier protein]. (3R)-3-Hydroxyhexanoyl-[acyl-carrier protein] + NADP+ <=> 3-Oxohexanoyl-[acp] + NADPH + H+ (R04953, EC 1.1.1.100). Catalysed by 3-oxoacyl-[acyl-carrier protein] reductase: MRB58_00790, MRB58_01420, MRB58_02230, MRB58_03520, MRB58_03930, MRB58_09225, MRB58_11740, MRB58_12295, MRB58_13305, MRB58_13310, MRB58_17140, MRB58_17755, fabG, MRB58_19250, MRB58_21415.
7) (3R)-3-Hydroxyhexanoyl-[acyl-carrier protein] => trans-Hex-2-enoyl-[acp]. (3R)-3-Hydroxyhexanoyl-[acyl-carrier protein] <=> trans-Hex-2-enoyl-[acp] + H2O (R04954, EC 4.2.1.59). Catalysed by 3-hydroxyacyl-[acyl-carrier protein] dehydratase / trans-2-decenoyl-[acyl-carrier protein] isomerase: fabA; 3-hydroxyacyl-[acyl-carrier-protein] dehydratase: fabZ.
8) trans-Hex-2-enoyl-[acp] => Hexanoyl-[acp]. Hexanoyl-[acp] + NAD+ <=> trans-Hex-2-enoyl-[acp] + NADH + H+ (R04955, EC 1.3.1.9). Catalysed by enoyl-[acyl-carrier protein] reductase I: fabI. Alternatively: Hexanoyl-[acp] + NADP+ <=> trans-Hex-2-enoyl-[acp] + NADPH + H+ (R04956, EC 1.3.1.10). Catalysed by enoyl-[acyl-carrier protein] reductase I: fabI.
9) Hexanoyl-[acp] + Malonyl-[acyl-carrier protein] => 3-Oxooctanoyl-[acp]. Hexanoyl-[acp] + Malonyl-[acyl-carrier protein] <=> 3-Oxooctanoyl-[acp] + CO2 + Acyl-carrier protein (R04957, EC 2.3.1.179, 2.3.1.41). Catalysed by 3-oxoacyl-[acyl-carrier-protein] synthase I: fabB; 3-oxoacyl-[acyl-carrier-protein] synthase II: fabF.
10) 3-Oxooctanoyl-[acp] => (3R)-3-Hydroxyoctanoyl-[acyl-carrier protein]. (3R)-3-Hydroxyoctanoyl-[acyl-carrier protein] + NADP+ <=> 3-Oxooctanoyl-[acp] + NADPH + H+ (R04536, EC 1.1.1.100). Catalysed by 3-oxoacyl-[acyl-carrier protein] reductase: MRB58_00790, MRB58_01420, MRB58_02230, MRB58_03520, MRB58_03930, MRB58_09225, MRB58_11740, MRB58_12295, MRB58_13305, MRB58_13310, MRB58_17140, MRB58_17755, fabG, MRB58_19250, MRB58_21415.
11) (3R)-3-Hydroxyoctanoyl-[acyl-carrier protein] => trans-Oct-2-enoyl-[acp]. (3R)-3-Hydroxyoctanoyl-[acyl-carrier protein] <=> trans-Oct-2-enoyl-[acp] + H2O (R04537, EC 4.2.1.59). Catalysed by 3-hydroxyacyl-[acyl-carrier protein] dehydratase / trans-2-decenoyl-[acyl-carrier protein] isomerase: fabA; 3-hydroxyacyl-[acyl-carrier-protein] dehydratase: fabZ.
12) trans-Oct-2-enoyl-[acp] => Octanoyl-[acp]. Octanoyl-[acp] + NAD+ <=> trans-Oct-2-enoyl-[acp] + NADH + H+ (R04958, EC 1.3.1.9). Catalysed by enoyl-[acyl-carrier protein] reductase I: fabI. Alternatively: Octanoyl-[acp] + NADP+ <=> trans-Oct-2-enoyl-[acp] + NADPH + H+ (R04959, EC 1.3.1.10). Catalysed by enoyl-[acyl-carrier protein] reductase I: fabI.
13) Octanoyl-[acp] + Malonyl-[acyl-carrier protein] => 3-Oxodecanoyl-[acp]. Octanoyl-[acp] + Malonyl-[acyl-carrier protein] <=> 3-Oxodecanoyl-[acp] + CO2 + Acyl-carrier protein (R04960, EC 2.3.1.179, 2.3.1.41). Catalysed by 3-oxoacyl-[acyl-carrier-protein] synthase I: fabB; 3-oxoacyl-[acyl-carrier-protein] synthase II: fabF.
14) 3-Oxodecanoyl-[acp] => (3R)-3-Hydroxydecanoyl-[acyl-carrier protein]. (3R)-3-Hydroxydecanoyl-[acyl-carrier protein] + NADP+ <=> 3-Oxodecanoyl-[acp] + NADPH (R04534, EC 1.1.1.100). Catalysed by 3-oxoacyl-[acyl-carrier protein] reductase: MRB58_00790, MRB58_01420, MRB58_02230, MRB58_03520, MRB58_03930, MRB58_09225, MRB58_11740, MRB58_12295, MRB58_13305, MRB58_13310, MRB58_17140, MRB58_17755, fabG, MRB58_19250, MRB58_21415.
15) (3R)-3-Hydroxydecanoyl-[acyl-carrier protein] => trans-Dec-2-enoyl-[acp]. (3R)-3-Hydroxydecanoyl-[acyl-carrier protein] <=> trans-Dec-2-enoyl-[acp] + H2O (R04535, EC 4.2.1.59). Catalysed by 3-hydroxyacyl-[acyl-carrier protein] dehydratase / trans-2-decenoyl-[acyl-carrier protein] isomerase: fabA; 3-hydroxyacyl-[acyl-carrier-protein] dehydratase: fabZ.
16) trans-Dec-2-enoyl-[acp] => Decanoyl-[acp]. Decanoyl-[acp] + NAD+ <=> trans-Dec-2-enoyl-[acp] + NADH + H+ (R04961, EC 1.3.1.9). Catalysed by enoyl-[acyl-carrier protein] reductase I: fabI. Alternatively: Decanoyl-[acp] + NADP+ <=> trans-Dec-2-enoyl-[acp] + NADPH + H+ (R04962, EC 1.3.1.10). Catalysed by enoyl-[acyl-carrier protein] reductase I: fabI.
17) Decanoyl-[acp] + Malonyl-[acyl-carrier protein] => 3-Oxododecanoyl-[acp]. Decanoyl-[acp] + Malonyl-[acyl-carrier protein] <=> 3-Oxododecanoyl-[acp] + CO2 + Acyl-carrier protein (R04963, EC 2.3.1.179, 2.3.1.41). Catalysed by 3-oxoacyl-[acyl-carrier-protein] synthase I: fabB; 3-oxoacyl-[acyl-carrier-protein] synthase II: fabF.
18) 3-Oxododecanoyl-[acp] => (3R)-3-Hydroxydodecanoyl-[acyl-carrier protein]. (3R)-3-Hydroxydodecanoyl-[acyl-carrier protein] + NADP+ <=> 3-Oxododecanoyl-[acp] + NADPH + H+ (R04964, EC 1.1.1.100). Catalysed by 3-oxoacyl-[acyl-carrier protein] reductase: MRB58_00790, MRB58_01420, MRB58_02230, MRB58_03520, MRB58_03930, MRB58_09225, MRB58_11740, MRB58_12295, MRB58_13305, MRB58_13310, MRB58_17140, MRB58_17755, fabG, MRB58_19250, MRB58_21415.
19) (3R)-3-Hydroxydodecanoyl-[acyl-carrier protein] => trans-Dodec-2-enoyl-[acp]. (3R)-3-Hydroxydodecanoyl-[acyl-carrier protein] <=> trans-Dodec-2-enoyl-[acp] + H2O (R04965, EC 4.2.1.59). Catalysed by 3-hydroxyacyl-[acyl-carrier protein] dehydratase / trans-2-decenoyl-[acyl-carrier protein] isomerase: fabA; 3-hydroxyacyl-[acyl-carrier-protein] dehydratase: fabZ.
20) trans-Dodec-2-enoyl-[acp] => Dodecanoyl-[acyl-carrier protein]. Dodecanoyl-[acyl-carrier protein] + NAD+ <=> trans-Dodec-2-enoyl-[acp] + NADH + H+ (R04724, EC 1.3.1.9). Catalysed by enoyl-[acyl-carrier protein] reductase I: fabI. Alternatively: Dodecanoyl-[acyl-carrier protein] + NADP+ <=> trans-Dodec-2-enoyl-[acp] + NADPH + H+ (R04725, EC 1.3.1.10). Catalysed by enoyl-[acyl-carrier protein] reductase I: fabI.
21) Dodecanoyl-[acyl-carrier protein] + Malonyl-[acyl-carrier protein] => 3-Oxotetradecanoyl-[acp]. Dodecanoyl-[acyl-carrier protein] + Malonyl-[acyl-carrier protein] <=> 3-Oxotetradecanoyl-[acp] + CO2 + Acyl-carrier protein (R04726, EC 2.3.1.179, 2.3.1.41). Catalysed by 3-oxoacyl-[acyl-carrier-protein] synthase I: fabB; 3-oxoacyl-[acyl-carrier-protein] synthase II: fabF.
22) 3-Oxotetradecanoyl-[acp] => (3R)-3-Hydroxytetradecanoyl-[acyl-carrier protein]. (3R)-3-Hydroxytetradecanoyl-[acyl-carrier protein] + NADP+ <=> 3-Oxotetradecanoyl-[acp] + NADPH + H+ (R04566, EC 1.1.1.100). Catalysed by 3-oxoacyl-[acyl-carrier protein] reductase: MRB58_00790, MRB58_01420, MRB58_02230, MRB58_03520, MRB58_03930, MRB58_09225, MRB58_11740, MRB58_12295, MRB58_13305, MRB58_13310, MRB58_17140, MRB58_17755, fabG, MRB58_19250, MRB58_21415.
23) (3R)-3-Hydroxytetradecanoyl-[acyl-carrier protein] => trans-Tetradec-2-enoyl-[acp]. (3R)-3-Hydroxytetradecanoyl-[acyl-carrier protein] <=> trans-Tetradec-2-enoyl-[acp] + H2O (R04568, EC 4.2.1.59). Catalysed by 3-hydroxyacyl-[acyl-carrier protein] dehydratase / trans-2-decenoyl-[acyl-carrier protein] isomerase: fabA; 3-hydroxyacyl-[acyl-carrier-protein] dehydratase: fabZ.
24) trans-Tetradec-2-enoyl-[acp] => Tetradecanoyl-[acp]. Tetradecanoyl-[acp] + NAD+ <=> trans-Tetradec-2-enoyl-[acp] + NADH + H+ (R04966, EC 1.3.1.9). Catalysed by enoyl-[acyl-carrier protein] reductase I: fabI. Alternatively: Tetradecanoyl-[acp] + NADP+ <=> trans-Tetradec-2-enoyl-[acp] + NADPH + H+ (R04967, EC 1.3.1.10). Catalysed by enoyl-[acyl-carrier protein] reductase I: fabI.
25) Tetradecanoyl-[acp] + Malonyl-[acyl-carrier protein] => 3-Oxohexadecanoyl-[acp]. Tetradecanoyl-[acp] + Malonyl-[acyl-carrier protein] <=> 3-Oxohexadecanoyl-[acp] + CO2 + Acyl-carrier protein (R04968, EC 2.3.1.179, 2.3.1.41). Catalysed by 3-oxoacyl-[acyl-carrier-protein] synthase I: fabB; 3-oxoacyl-[acyl-carrier-protein] synthase II: fabF.
26) 3-Oxohexadecanoyl-[acp] => (3R)-3-Hydroxypalmitoyl-[acyl-carrier protein]. (3R)-3-Hydroxypalmitoyl-[acyl-carrier protein] + NADP+ <=> 3-Oxohexadecanoyl-[acp] + NADPH + H+ (R04543, EC 1.1.1.100). Catalysed by 3-oxoacyl-[acyl-carrier protein] reductase: MRB58_00790, MRB58_01420, MRB58_02230, MRB58_03520, MRB58_03930, MRB58_09225, MRB58_11740, MRB58_12295, MRB58_13305, MRB58_13310, MRB58_17140, MRB58_17755, fabG, MRB58_19250, MRB58_21415.
27) (3R)-3-Hydroxypalmitoyl-[acyl-carrier protein] => trans-Hexadec-2-enoyl-[acp]. (3R)-3-Hydroxypalmitoyl-[acyl-carrier protein] <=> trans-Hexadec-2-enoyl-[acp] + H2O (R04544, EC 4.2.1.59). Catalysed by 3-hydroxyacyl-[acyl-carrier protein] dehydratase / trans-2-decenoyl-[acyl-carrier protein] isomerase: fabA; 3-hydroxyacyl-[acyl-carrier-protein] dehydratase: fabZ.
28) trans-Hexadec-2-enoyl-[acp] => Hexadecanoyl-[acp]. Hexadecanoyl-[acp] + NAD+ <=> trans-Hexadec-2-enoyl-[acp] + NADH + H+ (R04969, EC 1.3.1.9). Catalysed by enoyl-[acyl-carrier protein] reductase I: fabI. Alternatively: Hexadecanoyl-[acp] + NADP+ <=> trans-Hexadec-2-enoyl-[acp] + NADPH + H+ (R04970, EC 1.3.1.10). Catalysed by enoyl-[acyl-carrier protein] reductase I: fabI.

[beta-Oxidation (module M00087, complete in this genome)]
1) Palmitoyl-CoA => trans-Hexadec-2-enoyl-CoA. Palmitoyl-CoA + FAD <=> trans-Hexadec-2-enoyl-CoA + FADH2 (R01279, EC 1.3.8.7). Catalysed by acyl-CoA dehydrogenase: MRB58_04220, MRB58_12240, MRB58_14235, MRB58_14825, MRB58_15305, MRB58_15775, MRB58_19435.
2) trans-Hexadec-2-enoyl-CoA <=> (S)-3-Hydroxyhexadecanoyl-CoA. (S)-3-Hydroxyhexadecanoyl-CoA <=> trans-Hexadec-2-enoyl-CoA + H2O (R04738, EC 4.2.1.17). Catalysed by enoyl-CoA hydratase: MRB58_16470; 3-hydroxyacyl-CoA dehydrogenase / enoyl-CoA hydratase / 3-hydroxybutyryl-CoA epimerase: MRB58_24100.
3) (S)-3-Hydroxyhexadecanoyl-CoA <=> 3-Oxopalmitoyl-CoA. (S)-3-Hydroxyhexadecanoyl-CoA + NAD+ <=> 3-Oxopalmitoyl-CoA + NADH + H+ (R04737, EC 1.1.1.35). Catalysed by 3-hydroxyacyl-CoA dehydrogenase / enoyl-CoA hydratase / 3-hydroxybutyryl-CoA epimerase: MRB58_24100; 3-hydroxyacyl-CoA dehydrogenase: MRB58_02940, MRB58_14275.
4) 3-Oxopalmitoyl-CoA <=> Tetradecanoyl-CoA + Acetyl-CoA. Reaction R03991. No gene is listed for this step.
5) Tetradecanoyl-CoA => trans-Tetradec-2-enoyl-CoA. Tetradecanoyl-CoA + FAD <=> trans-Tetradec-2-enoyl-CoA + FADH2 (R03990, EC 1.3.8.7). Catalysed by acyl-CoA dehydrogenase: MRB58_04220, MRB58_12240, MRB58_14235, MRB58_14825, MRB58_15305, MRB58_15775, MRB58_19435.
6) trans-Tetradec-2-enoyl-CoA <=> (S)-3-Hydroxytetradecanoyl-CoA. (S)-3-Hydroxytetradecanoyl-CoA <=> trans-Tetradec-2-enoyl-CoA + H2O (R04740, EC 4.2.1.17). Catalysed by enoyl-CoA hydratase: MRB58_16470; 3-hydroxyacyl-CoA dehydrogenase / enoyl-CoA hydratase / 3-hydroxybutyryl-CoA epimerase: MRB58_24100.
7) (S)-3-Hydroxytetradecanoyl-CoA <=> 3-Oxotetradecanoyl-CoA. (S)-3-Hydroxytetradecanoyl-CoA + NAD+ <=> 3-Oxotetradecanoyl-CoA + NADH (R04739, EC 1.1.1.35). Catalysed by 3-hydroxyacyl-CoA dehydrogenase / enoyl-CoA hydratase / 3-hydroxybutyryl-CoA epimerase: MRB58_24100; 3-hydroxyacyl-CoA dehydrogenase: MRB58_02940, MRB58_14275.
8) 3-Oxotetradecanoyl-CoA <=> Lauroyl-CoA + Acetyl-CoA. Reaction R03858. No gene is listed for this step.
9) Lauroyl-CoA => 2-trans-Dodecenoyl-CoA. Lauroyl-CoA + FAD <=> 2-trans-Dodecenoyl-CoA + FADH2 (R03857, EC 1.3.8.7). Catalysed by acyl-CoA dehydrogenase: MRB58_04220, MRB58_12240, MRB58_14235, MRB58_14825, MRB58_15305, MRB58_15775, MRB58_19435.
10) 2-trans-Dodecenoyl-CoA <=> (S)-3-Hydroxydodecanoyl-CoA. (S)-3-Hydroxydodecanoyl-CoA <=> 2-trans-Dodecenoyl-CoA + H2O (R04170, EC 4.2.1.17). Catalysed by enoyl-CoA hydratase: MRB58_16470; 3-hydroxyacyl-CoA dehydrogenase / enoyl-CoA hydratase / 3-hydroxybutyryl-CoA epimerase: MRB58_24100.
11) (S)-3-Hydroxydodecanoyl-CoA <=> 3-Oxododecanoyl-CoA. (S)-3-Hydroxydodecanoyl-CoA + NAD+ <=> 3-Oxododecanoyl-CoA + NADH + H+ (R04741, EC 1.1.1.35). Catalysed by 3-hydroxyacyl-CoA dehydrogenase / enoyl-CoA hydratase / 3-hydroxybutyryl-CoA epimerase: MRB58_24100; 3-hydroxyacyl-CoA dehydrogenase: MRB58_02940, MRB58_14275.
12) 3-Oxododecanoyl-CoA <=> Decanoyl-CoA + Acetyl-CoA. Reaction R04742. No gene is listed for this step.
13) Decanoyl-CoA => trans-Dec-2-enoyl-CoA. Decanoyl-CoA + FAD <=> trans-Dec-2-enoyl-CoA + FADH2 (R04754, EC 1.3.8.7). Catalysed by acyl-CoA dehydrogenase: MRB58_04220, MRB58_12240, MRB58_14235, MRB58_14825, MRB58_15305, MRB58_15775, MRB58_19435.
14) trans-Dec-2-enoyl-CoA <=> (S)-Hydroxydecanoyl-CoA. (S)-Hydroxydecanoyl-CoA <=> trans-Dec-2-enoyl-CoA + H2O (R04744, EC 4.2.1.17). Catalysed by enoyl-CoA hydratase: MRB58_16470; 3-hydroxyacyl-CoA dehydrogenase / enoyl-CoA hydratase / 3-hydroxybutyryl-CoA epimerase: MRB58_24100.
15) (S)-Hydroxydecanoyl-CoA <=> 3-Oxodecanoyl-CoA. (S)-Hydroxydecanoyl-CoA + NAD+ <=> 3-Oxodecanoyl-CoA + NADH + H+ (R04743, EC 1.1.1.35). Catalysed by 3-hydroxyacyl-CoA dehydrogenase: MRB58_02940, MRB58_14275.
16) 3-Oxodecanoyl-CoA <=> Octanoyl-CoA + Acetyl-CoA. Reaction R03778. No gene is listed for this step.
17) Octanoyl-CoA => trans-Oct-2-enoyl-CoA. Octanoyl-CoA + FAD <=> trans-Oct-2-enoyl-CoA + FADH2 (R03777, EC 1.3.8.7). Catalysed by acyl-CoA dehydrogenase: MRB58_04220, MRB58_12240, MRB58_14235, MRB58_14825, MRB58_15305, MRB58_15775, MRB58_19435.
18) trans-Oct-2-enoyl-CoA <=> (S)-3-Hydroxyoctanoyl-CoA. (S)-3-Hydroxyoctanoyl-CoA <=> trans-Oct-2-enoyl-CoA + H2O (R04746, EC 4.2.1.17). Catalysed by enoyl-CoA hydratase: MRB58_16470; 3-hydroxyacyl-CoA dehydrogenase / enoyl-CoA hydratase / 3-hydroxybutyryl-CoA epimerase: MRB58_24100.
19) (S)-3-Hydroxyoctanoyl-CoA <=> 3-Oxooctanoyl-CoA. (S)-3-Hydroxyoctanoyl-CoA + NAD+ <=> 3-Oxooctanoyl-CoA + NADH + H+ (R04745, EC 1.1.1.35). Catalysed by 3-hydroxyacyl-CoA dehydrogenase / enoyl-CoA hydratase / 3-hydroxybutyryl-CoA epimerase: MRB58_24100; 3-hydroxyacyl-CoA dehydrogenase: MRB58_02940, MRB58_14275.
20) 3-Oxooctanoyl-CoA <=> Hexanoyl-CoA + Acetyl-CoA. Reaction R04747. No gene is listed for this step.
21) Hexanoyl-CoA => trans-Hex-2-enoyl-CoA. Hexanoyl-CoA + FAD <=> trans-Hex-2-enoyl-CoA + FADH2 (R04751, EC 1.3.8.1, 1.3.8.7). Catalysed by butyryl-CoA dehydrogenase: MRB58_16525; acyl-CoA dehydrogenase: MRB58_04220, MRB58_12240, MRB58_14235, MRB58_14825, MRB58_15305, MRB58_15775, MRB58_19435.
22) trans-Hex-2-enoyl-CoA <=> (S)-Hydroxyhexanoyl-CoA. (S)-Hydroxyhexanoyl-CoA <=> trans-Hex-2-enoyl-CoA + H2O (R04749, EC 4.2.1.17). Catalysed by enoyl-CoA hydratase: MRB58_16470; 3-hydroxyacyl-CoA dehydrogenase / enoyl-CoA hydratase / 3-hydroxybutyryl-CoA epimerase: MRB58_24100.
23) (S)-Hydroxyhexanoyl-CoA <=> 3-Oxohexanoyl-CoA. (S)-Hydroxyhexanoyl-CoA + NAD+ <=> 3-Oxohexanoyl-CoA + NADH + H+ (R04748, EC 1.1.1.35). Catalysed by 3-hydroxyacyl-CoA dehydrogenase / enoyl-CoA hydratase / 3-hydroxybutyryl-CoA epimerase: MRB58_24100; 3-hydroxyacyl-CoA dehydrogenase: MRB58_02940, MRB58_14275.
24) 3-Oxohexanoyl-CoA <=> Butanoyl-CoA + Acetyl-CoA. Acetyl-CoA + Butanoyl-CoA <=> CoA + 3-Oxohexanoyl-CoA (R01177, EC 2.3.1.9). Catalysed by acetyl-CoA C-acetyltransferase: MRB58_00545, MRB58_02760, MRB58_07895, MRB58_14230.
25) Butanoyl-CoA <=> Crotonoyl-CoA. Butanoyl-CoA + FAD <=> FADH2 + Crotonoyl-CoA (R01175, EC 1.3.8.1, 1.3.8.7). Catalysed by butyryl-CoA dehydrogenase: MRB58_16525; acyl-CoA dehydrogenase: MRB58_04220, MRB58_12240, MRB58_14235, MRB58_14825, MRB58_15305, MRB58_15775, MRB58_19435.
26) Crotonoyl-CoA <=> (S)-3-Hydroxybutanoyl-CoA. (S)-3-Hydroxybutanoyl-CoA <=> Crotonoyl-CoA + H2O (R03026, EC 4.2.1.17). Catalysed by enoyl-CoA hydratase: MRB58_16470; 3-hydroxyacyl-CoA dehydrogenase / enoyl-CoA hydratase / 3-hydroxybutyryl-CoA epimerase: MRB58_24100.
27) (S)-3-Hydroxybutanoyl-CoA <=> Acetoacetyl-CoA. (S)-3-Hydroxybutanoyl-CoA + NAD+ <=> Acetoacetyl-CoA + NADH + H+ (R01975, EC 1.1.1.35). Catalysed by 3-hydroxyacyl-CoA dehydrogenase / enoyl-CoA hydratase / 3-hydroxybutyryl-CoA epimerase: MRB58_24100; 3-hydroxyacyl-CoA dehydrogenase: MRB58_02940, MRB58_14275.
28) Acetoacetyl-CoA <=> Acetyl-CoA. 2 Acetyl-CoA <=> CoA + Acetoacetyl-CoA (R00238, EC 2.3.1.9). Catalysed by acetyl-CoA C-acetyltransferase: MRB58_00545, MRB58_02760, MRB58_07895, MRB58_14230.

[Fatty acid biosynthesis, initiation (module M00082, complete in this genome)]
1) Acetyl-CoA => Malonyl-CoA. ATP + Acetyl-CoA + HCO3- <=> ADP + Orthophosphate + Malonyl-CoA (R00742, EC 6.4.1.2). Catalysed by acetyl-CoA carboxylase, biotin carboxylase subunit: MRB58_04555, accC (MRB58_14475); acetyl-CoA carboxylase carboxyl transferase subunit alpha: MRB58_17580; acetyl-CoA carboxylase carboxyl transferase subunit beta: accD (MRB58_16285); acetyl-CoA carboxylase biotin carboxyl carrier protein: MRB58_04550, accB (MRB58_14480).
2) Malonyl-CoA => Malonyl-[acyl-carrier protein]. Malonyl-CoA + Acyl-carrier protein <=> CoA + Malonyl-[acyl-carrier protein] (R01626, EC 2.3.1.39). Catalysed by [acyl-carrier-protein] S-malonyltransferase: MRB58_17750, fabD (MRB58_18880).
3) From the substrate of step 1: Acetyl-CoA => Acetyl-[acyl-carrier protein]. Reaction R01624. No gene is listed for this step.
4) Acetyl-[acyl-carrier protein] + Malonyl-[acyl-carrier protein] => Acetoacetyl-[acp]. Reaction R04355 (fabB, fabF), as in step 1 of module M00083.
Alternative to steps 3-4: Acetyl-CoA + Malonyl-[acyl-carrier protein] => Acetoacetyl-[acp]. Acetyl-CoA + Malonyl-[acyl-carrier protein] <=> Acetoacetyl-[acp] + CoA + CO2 (R10707, EC 2.3.1.180). Catalysed by 3-oxoacyl-[acyl-carrier-protein] synthase III: MRB58_17990.

[Further reactions]
Hexadecanoic acid => Palmitoyl-CoA. ATP + Hexadecanoic acid + CoA <=> AMP + Palmitoyl-CoA + Diphosphate (R01280, EC 6.2.1.3). Catalysed by long-chain-fatty-acid---CoA ligase: MRB58_00610, MRB58_15140, MRB58_21260.
Hexadecanoyl-[acp] => 3-Oxostearoyl-[acp]. Hexadecanoyl-[acp] + Malonyl-[acyl-carrier protein] <=> 3-Oxostearoyl-[acp] + Acyl-carrier protein + CO2 (R07762, EC 2.3.1.179, 2.3.1.41). Catalysed by 3-oxoacyl-[acyl-carrier-protein] synthase I: fabB; 3-oxoacyl-[acyl-carrier-protein] synthase II: fabF.
3-Oxostearoyl-[acp] => (3R)-3-Hydroxyoctadecanoyl-[acyl-carrier protein]. 3-Oxostearoyl-[acp] + NADPH + H+ <=> (3R)-3-Hydroxyoctadecanoyl-[acyl-carrier protein] + NADP+ (R07763, EC 1.1.1.100). Catalysed by 3-oxoacyl-[acyl-carrier protein] reductase: MRB58_00790, MRB58_01420, MRB58_02230, MRB58_03520, MRB58_03930, MRB58_09225, MRB58_11740, MRB58_12295, MRB58_13305, MRB58_13310, MRB58_17140, MRB58_17755, fabG, MRB58_19250, MRB58_21415.
(3R)-3-Hydroxyoctadecanoyl-[acyl-carrier protein] => (2E)-Octadecenoyl-[acp]. (3R)-3-Hydroxyoctadecanoyl-[acyl-carrier protein] <=> (2E)-Octadecenoyl-[acp] + H2O (R07764, EC 2.3.1.-, 4.2.1.-). Catalysed by 3-hydroxyacyl-[acyl-carrier-protein] dehydratase: fabZ.
(2E)-Octadecenoyl-[acp] => Octadecanoyl-[acyl-carrier protein]. (2E)-Octadecenoyl-[acp] + NADH + H+ <=> Octadecanoyl-[acyl-carrier protein] + NAD+ (R07765, EC 1.3.1.9). Catalysed by enoyl-[acyl-carrier protein] reductase I: fabI.

[Modules complete in this genome]
beta-Oxidation, acyl-CoA synthesis (M00086)
Fatty acid biosynthesis, initiation (M00082)
Fatty acid biosynthesis, elongation (M00083)
beta-Oxidation (M00087)

[Related pathways]
Citrate cycle (TCA cycle)
